A KEGG organism pathway
Organism: Streptococcus gallolyticus subsp. gallolyticus ATCC 43143 (Prokaryotes > Bacteria > Bacilli > Streptococcus)
Genes are placed on KEGG's reference pathway by orthology. The organism may not use every step.

## Interactions and regulation (reference wiring, genes placed by orthology)
Key: -> activation, -| inhibition, => induced expression, =| repressed expression, --- binding, -+- dissociation, ..> indirect effect, -/- lost interaction, ... state change.
dltD --- dltB
dltC --- D-Alanine

## Genes
SGGB_2294: endopeptidase [K04771; EC 3.4.21.107]
PPIA (SGGB_1704): peptidyl-prolyl cis-trans isomerase [K03767; EC 5.2.1.8]
dltA (SGGB_2038): D-alanine-poly(phosphoribitol) ligase [K03367; EC 6.1.1.13]
dltB (SGGB_2037): membrane protein involved in D-alanine export [K03739]
dltC (SGGB_2036): D-alanine-poly(phosphoribitol) ligase [K14188; EC 6.1.1.13]
dltD (SGGB_2035): D-alanine transfer protein [K03740]

This pathway is Cationic antimicrobial peptide (CAMP) resistance - Streptococcus gallolyticus subsp. gallolyticus ATCC 43143.
KEGG pathway sgt01503
Class: Human Diseases > Drug resistance: antimicrobial

Cationic antimicrobial peptides (CAMPs) play an important role in host defense against microbial infection and are key components of the innate immune response. These are found among all classes of life ranging from prokaryotes to humans. In addition to the natural peptides, thousands of synthetic variants have been produced. CAMPs weaken the integrity of the bacterial inner and outer membranes and subsequently kill bacterial cells. On the other hand, bacteria have developed a number of mechanisms against CAMPs. These resistance mechanisms include decreased affinity to CAMPs by substitution of anionic cell surface constituents with cationic molecules; biosynthesis and crosslinking of cell envelope components; external trapping mechanisms that bind or neutralize the CAMPs by direct secretion of proteins, or the release of CAMPs binding molecules from the host cell surface; membrane efflux pumps; and production of peptidases.
